Fructose and mannose metabolism in Borrelia crocidurae str. Achema
Subsystem of 1155096.3 (emmamglass/PATHGENN), a genome-scale metabolic model of Borrelia crocidurae str. Achema. It holds 9 reactions and 11 genes.
The model file names no subsystems; reactions are grouped by the subsystem or pathway that their identifiers have in BiGG, VMH, KEGG or MetaCyc, so a group may be only a fragment of its pathway.
The model names genes by KEGG entries, such as dat:HRM2_08670. These are probably homologs, not this organism's own genes.

1. Protein-N(pai)-phosphohistidine:sugar N(pai)-phosphotransferase, EC 2.7.1.69
   D-Mannitol + Protein N-pros-phosphohistidine <=> Protein histidine + 1-O-phosphonato-D-mannitol  (cytosol)
   Genes: dat:HRM2_08670

2. Protein-N(pai)-phosphohistidine:sugar N(pai)-phosphotransferase, EC 2.7.1.69
   D-Fructose + Protein N-pros-phosphohistidine <=> D-fructose-1-phosphate + Protein histidine  (cytosol)
   Genes: bcw:Q7M_637 or ccb:Clocel_0076 or bcw:Q7M_413

3. D-Fructose 1-phosphate D-glyceraldehyde-3-phosphate-lyase, EC 4.1.2.13
   D-fructose-1-phosphate <=> D-Glyceraldehyde + Glycerone-phosphate  (cytosol)
   Genes: bcw:Q7M_450

4. Fructose-1-Phosphate Kinase, EC 2.7.1.56
   ATP + D-fructose-1-phosphate <=> ADP + H+ + D-fructose-1,6-bisphosphate  (cytosol)
   Genes: bcw:Q7M_638

5. D-Allose-6-Phosphate Aldose-Ketose-Isomerase, EC 5.3.1.-
   D-Allose 6-phosphate <=> Allulose 6-phosphate  (cytosol)
   Genes: pcay:FRD00_24375

6. D-Mannose 6-phosphate 1,6-phosphomutase, EC 5.4.2.8
   D-Mannose1-phosphate <=> D-mannose-6-phosphate  (cytosol)
   Genes: bcw:Q7M_854

7. D-mannose-6-phosphate aldose-ketose-isomerase, EC 5.3.1.8
   D-mannose-6-phosphate <=> 6-O-phosphonato-beta-D-fructofuranose  (cytosol)
   Genes: bcw:Q7M_412

8. Diphosphate:Beta-D-Fructose-6-Phosphate 1-Phosphotransferase, EC 2.7.1.90
   PPi + 6-O-phosphonato-beta-D-fructofuranose <=> Phosphate + H+ + 1,6-di-O-phosphonato-beta-D-fructofuranose  (cytosol)
   Genes: bcw:Q7M_26

9. Mannose-1-Phosphate Guanylyltransferase, EC 2.7.7.13
   GTP + D-Mannose1-phosphate => GDP-mannose + PPi  (cytosol)
   Genes: ful:C4N20_04100

Genes: dat:HRM2_08670, bcw:Q7M_412, pcay:FRD00_24375, bcw:Q7M_637, ccb:Clocel_0076, bcw:Q7M_413, bcw:Q7M_854, bcw:Q7M_450, ful:C4N20_04100, bcw:Q7M_26, bcw:Q7M_638